acAMD-2 (celawson87/reverseEcology): Reactions with no subsystem
Organism: an organism or community that the file does not name
93 reactions and 44 genes.

1. aminopeptidase
   H2O + H+ + met-L-ala-L <-> L-Alanine + L-Methionine  (cytosol)
   Genes: acAMD-2_CDS_702 or acAMD-2_CDS_75 or acAMD-2_CDS_345

2. aminopeptidase
   H2O + ala-L-Thr-L <-> L-Alanine + L-Threonine  (cytosol)
   Genes: acAMD-2_CDS_345 or acAMD-2_CDS_702 or acAMD-2_CDS_75

3. aminopeptidase
   H2O + ala-L-glu-L <-> L-Glutamate + L-Alanine  (cytosol)
   Genes: acAMD-2_CDS_345 or acAMD-2_CDS_702 or acAMD-2_CDS_75

4. aminopeptidase
   H2O + gly-glu-L <-> L-Glutamate + Glycine  (cytosol)
   Genes: acAMD-2_CDS_345 or acAMD-2_CDS_702 or acAMD-2_CDS_75

5. 4-Hydroxy-L-glutamate:2-oxoglutarate aminotransferase, EC 2.6.1.23
   2-Oxoglutarate + 4-Hydroxy-L-glutamate <-> L-Glutamate + 4-Hydroxy-2-oxoglutarate  (cytosol)
   Genes: acAMD-2_CDS_755 or acAMD-2_CDS_395

6. 10-Formyltetrahydrofolate:L-glutamate ligase (ADP-forming), EC 6.3.2.12, 6.3.2.17
   ATP + L-Glutamate + 10-Formyltetrahydrofolate -> ADP + Phosphate + H+ + 10-Formyl-THF-L-glutamate  (cytosol)
   Genes: acAMD-2_CDS_499 and acAMD-2_CDS_499

7. aminopeptidase, EC 3.4.13.18
   H2O + gly-asp-L <-> Glycine + L-Aspartate  (cytosol)
   Genes: acAMD-2_CDS_345 or acAMD-2_CDS_702 or acAMD-2_CDS_75

8. Gly-Cys aminopeptidase, EC 3.4.11.2
   H2O + Gly-Cys <-> Glycine + L-Cysteine  (cytosol)
   Genes: acAMD-2_CDS_345 or acAMD-2_CDS_702 or acAMD-2_CDS_75

9. aminopeptidase
   H2O + gly-asn-L <-> Glycine + L-Asparagine  (cytosol)
   Genes: acAMD-2_CDS_345 or acAMD-2_CDS_702 or acAMD-2_CDS_75

10. Gly-Leu aminopeptidase, EC 3.4.11.2
   H2O + Gly-Leu <-> Glycine + L-Leucine  (cytosol)
   Genes: acAMD-2_CDS_345 or acAMD-2_CDS_702 or acAMD-2_CDS_75

11. aminopeptidase, EC 3.4.13.18
   H2O + L-alanylglycine <-> Glycine + L-Alanine  (cytosol)
   Genes: acAMD-2_CDS_345 or acAMD-2_CDS_702 or acAMD-2_CDS_75

12. aminopeptidase, EC 3.4.13.18
   H2O + Gly-Gln <-> Glycine + L-Glutamine  (cytosol)
   Genes: acAMD-2_CDS_345 or acAMD-2_CDS_702 or acAMD-2_CDS_75

13. Gly-Phe aminopeptidase, EC 3.4.11.2
   H2O + Gly-Phe <-> Glycine + L-Phenylalanine  (cytosol)
   Genes: acAMD-2_CDS_345 or acAMD-2_CDS_702 or acAMD-2_CDS_75

14. Gly-Try aminopeptidase, EC 3.4.11.2
   H2O + Gly-Tyr <-> Glycine + L-Tyrosine  (cytosol)
   Genes: acAMD-2_CDS_345 or acAMD-2_CDS_702 or acAMD-2_CDS_75

15. aminopeptidase, EC 3.4.13.18
   H2O + Gly-Met <-> Glycine + L-Methionine  (cytosol)
   Genes: acAMD-2_CDS_345 or acAMD-2_CDS_702 or acAMD-2_CDS_75

16. thiazole phosphate synthesis
   ATP + L-Tyrosine + L-Cysteine + 1-deoxy-D-xylulose5-phosphate -> H2O + CO2 + PPi + AMP + L-Alanine + 4-Methyl-5--2-phosphoethyl-thiazole + 4-Hydroxy-benzylalcohol  (cytosol)
   Genes: acAMD-2_CDS_461 and unknown gene and (acAMD-2_CDS_111 or acAMD-2_CDS_275 or acAMD-2_CDS_905) and unknown genes

17. aminopeptidase, EC 3.4.13.18
   H2O + ala-L-asp-L <-> L-Alanine + L-Aspartate  (cytosol)
   Genes: acAMD-2_CDS_345 or acAMD-2_CDS_702 or acAMD-2_CDS_75

18. aminopeptidase, EC 3.4.13.18
   H2O + Ala-His <-> L-Alanine + L-Histidine  (cytosol)
   Genes: acAMD-2_CDS_345 or acAMD-2_CDS_702 or acAMD-2_CDS_75

19. aminopeptidase, EC 3.4.13.18
   H2O + Ala-Gln <-> L-Alanine + L-Glutamine  (cytosol)
   Genes: acAMD-2_CDS_345 or acAMD-2_CDS_702 or acAMD-2_CDS_75

20. 2-Methylpropanoyl-CoA:oxygen 2,3-oxidoreductase, EC 1.3.99.2
   O2 + 2 Isobutyryl-CoA -> 2 H2O + 2 Methacrylyl-CoA  (cytosol)
   Genes: acAMD-2_CDS_631 or acAMD-2_CDS_435

21. aldehyde dehydrogenase (glyoxylate, NAD)
   H2O + NAD + Glyoxalate <-> NADH + 2 H+ + Oxalate  (cytosol)
   Genes: acAMD-2_CDS_849 or acAMD-2_CDS_744 or acAMD-2_CDS_740

22. 10-methyl-3-oxo-undecanoyl-ACP:NADP+ oxidoreductase, EC 1.1.1.0
   NADPH + H+ + 10-methyl-3-oxo-undecanoyl-ACP <-> NADP + 10-methyl-3-hydroxy-undecanoyl-ACP  (cytosol)
   Genes: acAMD-2_CDS_433 or acAMD-2_CDS_219

23. NCAIR synthetase and NCAIR mutase
   ATP + H2CO3 + AIR -> ADP + Phosphate + H+ + 5'-Phosphoribosyl-4-carboxy-5-aminoimidazole  (cytosol)
   Genes: acAMD-2_CDS_634 and acAMD-2_CDS_635

24. 10-methyl-3-oxo-dodecanoyl-ACP:NADP+ oxidoreductase, EC 1.1.1.0
   NADPH + H+ + 10-methyl-3-oxo-dodecanoyl-ACP <-> NADP + 10-methyl-3-hydroxy-dodecanoyl-ACP  (cytosol)
   Genes: acAMD-2_CDS_433 or acAMD-2_CDS_219

25. isoheptadecanoyl-CDPdiacylglycerol:sn-glycerol-3-phosphate 3-phosphatidyltransferase, EC 2.7.8.5
   Glycerol-3-phosphate + CDP-1,2-diisoheptadecanoylglycerol <-> CMP + Diisoheptadecanoylphosphatidylglycerophosphate  (cytosol)
   Genes: acAMD-2_CDS_585 or acAMD-2_CDS_580

26. Peptidoglycan subunit synthesis
   Undecaprenyl-diphospho-N-acetylmuramoyl--N-acetylglucosamine-L-ala-D-glu-meso-2-6-diaminopimeloyl-D-ala-D-ala + Peptidoglycan polymer (n-1 subunits) <-> Bactoprenyl diphosphate + Peptidoglycan polymer (n subunits)  (cytosol)
   Genes: acAMD-2_CDS_532 or acAMD-2_CDS_820

27. anteisoheptadecanoyl-glycerol-3-phosphate O-acyltransferase, EC 2.3.1.15
   Glycerol-3-phosphate + fa12coa -> CoA + 1-anteisoheptadecanoyl-sn-glycerol 3-phosphate  (cytosol)
   Genes: unknown gene and acAMD-2_CDS_248

28. 12-methyl-3-oxo-tetra-decanoyl-ACP:NADP+ oxidoreductase, EC 1.1.1.0
   NADPH + H+ + 12-methyl-3-oxo-tetra-decanoyl-ACP <-> NADP + 12-methyl-3-hydroxy-tetra-decanoyl-ACP  (cytosol)
   Genes: acAMD-2_CDS_433 or acAMD-2_CDS_219

29. myristoyl-glycerol-3-phosphate O-acyltransferase, EC 2.3.1.15
   Glycerol-3-phosphate + Myristoyl-CoA -> CoA + 1-tetradecanoyl-sn-glycerol 3-phosphate  (cytosol)
   Genes: unknown gene and acAMD-2_CDS_248

30. glycerol-3-phosphate acyltransferase (C16:0), EC 2.3.1.15
   Glycerol-3-phosphate + Palmitoyl-ACP -> ACP + 1-hexadecanoyl-sn-glycerol 3-phosphate  (cytosol)
   Genes: unknown gene and acAMD-2_CDS_248

31. Phosphatidylglycerol synthase (n-C16:0), EC 2.7.8.5
   Glycerol-3-phosphate + CDP-1,2-dihexadecanoylglycerol <-> CMP + Phosphatidylglycerophosphate dihexadecanoyl  (cytosol)
   Genes: acAMD-2_CDS_585 or acAMD-2_CDS_580

32. 5-methyl-3-oxo-hexanoyl-ACP:NADP+ oxidoreductase, EC 1.1.1.0
   NADPH + H+ + 5-methyl-3-oxo-hexanoyl-ACP <-> NADP + 5-methyl-3-hydroxy-hexanoyl-ACP  (cytosol)
   Genes: acAMD-2_CDS_433 or acAMD-2_CDS_219

33. succinate dehyrdogenase
   FADH2 + Ubiquinone-8 -> FAD + Ubiquinol-8  (cytosol)
   Genes: acAMD-2_CDS_46 and acAMD-2_CDS_47

34. anteisopentadecanoyl-glycerol-3-phosphate O-acyltransferase, EC 2.3.1.15
   Glycerol-3-phosphate + fa4coa -> CoA + 1-anteisopentadecanoyl-sn-glycerol 3-phosphate  (cytosol)
   Genes: unknown gene and acAMD-2_CDS_248

35. glycerol-3-phosphate acyltransferase (C18:0), EC 2.3.1.15
   Glycerol-3-phosphate + Octadecanoyl-ACP -> ACP + 1-octadecanoyl-sn-glycerol 3-phosphate  (cytosol)
   Genes: unknown gene and acAMD-2_CDS_248

36. 11-methyl-3-oxo-dodecanoyl-ACP:NADP+ oxidoreductase, EC 1.1.1.0
   NADPH + H+ + 11-methyl-3-oxo-dodecanoyl-ACP <-> NADP + 11-methyl-3-hydroxy-dodecanoyl-ACP  (cytosol)
   Genes: acAMD-2_CDS_433 or acAMD-2_CDS_219

37. anteisopentadecanoyl-CDPdiacylglycerol:sn-glycerol-3-phosphate 3-phosphatidyltransferase, EC 2.7.8.5
   Glycerol-3-phosphate + CDP-1,2-dianteisopentadecanoylglycerol <-> CMP + Dianteisopentadecanoylphosphatidylglycerophosphate  (cytosol)
   Genes: acAMD-2_CDS_585 or acAMD-2_CDS_580

38. Phosphatidylglycerol synthase (n-C18:1), EC 2.7.8.5
   Glycerol-3-phosphate + CDP-1,2-dioctadec-11-enoylglycerol <-> CMP + Phosphatidylglycerophosphate dioctadec-11-enoyl  (cytosol)
   Genes: acAMD-2_CDS_585 or acAMD-2_CDS_580

39. 2-Acetolactate methylmutase, EC 5.4.99.3
   ALCTT <-> 2-Oxo-3-hydroxyisovalerate  (cytosol)
   Genes: acAMD-2_CDS_169

40. 3-Hydroxyoctodecanoyl-ACP:NADP+ oxidoreductase, EC 1.1.1.0
   NADPH + H+ + 3-Oxooctodecanoyl-ACP <-> NADP + 3-Hydroxyoctodecanoyl-ACP  (cytosol)
   Genes: acAMD-2_CDS_433 or acAMD-2_CDS_219

41. 8-methyl-3-oxo-decanoyl-ACP:NADP+ oxidoreductase, EC 1.1.1.0
   NADPH + H+ + 8-methyl-3-oxo-decanoyl-ACP <-> NADP + 8-methyl-3-hydroxy-decanoyl-ACP  (cytosol)
   Genes: acAMD-2_CDS_433 or acAMD-2_CDS_219

42. isoheptadecanoyl-glycerol-3-phosphate O-acyltransferase, EC 2.3.1.15
   Glycerol-3-phosphate + fa11coa -> CoA + 1-isoheptadecanoyl-sn-glycerol 3-phosphate  (cytosol)
   Genes: unknown gene and acAMD-2_CDS_248

43. 8-methyl-3-oxo-nonanoyl-ACP:NADP+ oxidoreductase, EC 1.1.1.0
   NADPH + H+ + 8-methyl-3-oxo-nonanoyl-ACP <-> NADP + 8-methyl-3-hydroxy-nonanoyl-ACP  (cytosol)
   Genes: acAMD-2_CDS_433 or acAMD-2_CDS_219

44. 9-methyl-3-oxo-decanoyl-ACP:NADP+ oxidoreductase, EC 1.1.1.0
   NADPH + H+ + 9-methyl-3-oxo-decanoyl-ACP <-> NADP + 9-methyl-3-hydroxy-decanoyl-ACP  (cytosol)
   Genes: acAMD-2_CDS_433 or acAMD-2_CDS_219

45. Dihydrolipoamide:NAD+ oxidoreductase, EC 1.8.1.4
   NAD + Dihydrolipoamide <-> NADH + H+ + Lipoamide  (cytosol)
   Genes: acAMD-2_CDS_645

46. Phosphatidylglycerol synthase (n-C14:1), EC 2.7.8.5
   Glycerol-3-phosphate + CDP-1,2-ditetradec-7-enoylglycerol <-> CMP + Phosphatidylglycerophosphate ditetradec-7-enoyl  (cytosol)
   Genes: acAMD-2_CDS_585 or acAMD-2_CDS_580

47. hydrogen peroxide reductase (thioredoxin), EC 1.11.1.-
   H2O2 + trdrd -> 2 H2O + trdox  (cytosol)
   Genes: acAMD-2_CDS_809

48. glycerol-3-phosphate acyltransferase (C18:1), EC 2.3.1.15
   Glycerol-3-phosphate + Octadecenoyl-ACP -> ACP + 1-octadec-11-enoyl-sn-glycerol 3-phosphate  (cytosol)
   Genes: unknown gene and acAMD-2_CDS_248

49. Phosphatidylglycerol synthase (n-C18:0), EC 2.7.8.5
   Glycerol-3-phosphate + CDP-1,2-dioctadecanoylglycerol <-> CMP + Phosphatidylglycerophosphate dioctadecanoyl  (cytosol)
   Genes: acAMD-2_CDS_585 or acAMD-2_CDS_580

50. glycerol-3-phosphate acyltransferase (C14:0), EC 2.3.1.15
   Glycerol-3-phosphate + Myristoyl-ACP -> ACP + 1-tetradecanoyl-sn-glycerol 3-phosphate  (cytosol)
   Genes: unknown gene and acAMD-2_CDS_248

51. L-Lactate dehydrogenase (ubiquinone), EC 1.1.2.3
   L-Lactate + Ubiquinone-8 -> Pyruvate + Ubiquinol-8  (cytosol)
   Genes: acAMD-2_CDS_766

52. 2-Acetolactate pyruvate-lyase (carboxylating), EC 2.2.1.6
   TPP + ALCTT <-> Pyruvate + 2-Hydroxyethyl-ThPP  (cytosol)
   Genes: acAMD-2_CDS_171 and acAMD-2_CDS_170

53. (S)-2-Aceto-2-hydroxybutanoate pyruvate-lyase (carboxylating), EC 2.2.1.6
   2-Oxobutyrate + 2-Hydroxyethyl-ThPP <-> TPP + 2-Aceto-2-hydroxybutanoate  (cytosol)
   Genes: acAMD-2_CDS_171 and acAMD-2_CDS_170

54. 12-methyl-3-oxo-tridecanoyl-ACP:NADP+ oxidoreductase, EC 1.1.1.0
   NADPH + H+ + 12-methyl-3-oxo-tridecanoyl-ACP <-> NADP + 12-methyl-3-hydroxy-tridecanoyl-ACP  (cytosol)
   Genes: acAMD-2_CDS_433 or acAMD-2_CDS_219

55. 6-methyl-3-oxo-octanoyl-ACP:NADP+ oxidoreductase, EC 1.1.1.0
   NADPH + H+ + 6-methyl-3-oxo-octanoyl-ACP <-> NADP + 6-methyl-3-hydroxy-octanoyl-ACP  (cytosol)
   Genes: acAMD-2_CDS_433 or acAMD-2_CDS_219

56. 14-methyl-3-oxo-pentadecanoyl-ACP:NADP+ oxidoreductase, EC 1.1.1.0
   NADPH + H+ + 14-methyl-3-oxo-pentadecanoyl-ACP <-> NADP + 14-methyl-3-hydroxy-pentadecanoyl-ACP  (cytosol)
   Genes: acAMD-2_CDS_433 or acAMD-2_CDS_219

57. isohexadecanoyl-CDPdiacylglycerol:sn-glycerol-3-phosphate 3-phosphatidyltransferase, EC 2.7.8.5
   Glycerol-3-phosphate + CDP-1,2-diisohexadecanoylglycerol <-> CMP + Diisohexadecanoylphosphatidylglycerophosphate  (cytosol)
   Genes: acAMD-2_CDS_585 or acAMD-2_CDS_580

58. isopentadecanoyl-glycerol-3-phosphate O-acyltransferase, EC 2.3.1.15
   Glycerol-3-phosphate + fa3coa -> CoA + 1-isopentadecanoyl-sn-glycerol 3-phosphate  (cytosol)
   Genes: unknown gene and acAMD-2_CDS_248

59. Phosphatidylglycerol synthase (n-C12:0), EC 2.7.8.5
   Glycerol-3-phosphate + CDP-1,2-didodecanoylglycerol <-> CMP + Phosphatidylglycerophosphate didodecanoyl  (cytosol)
   Genes: acAMD-2_CDS_585 or acAMD-2_CDS_580

60. isotetradecanoyl-CDPdiacylglycerol:sn-glycerol-3-phosphate 3-phosphatidyltransferase, EC 2.7.8.5
   Glycerol-3-phosphate + CDP-1,2-diisotetradecanoylglycerol <-> CMP + Diisotetradecanoylphosphatidylglycerophosphate  (cytosol)
   Genes: acAMD-2_CDS_585 or acAMD-2_CDS_580

61. 4-methyl-3-oxo-pentanoyl-ACP:NADP+ oxidoreductase, EC 1.1.1.0
   NADPH + H+ + 4-methyl-3-oxo-pentanoyl-ACP <-> NADP + 4-methyl-3-hydroxy-pentanoyl-ACP  (cytosol)
   Genes: acAMD-2_CDS_433 or acAMD-2_CDS_219

62. isohexadecanoyl-glycerol-3-phosphate O-acyltransferase, EC 2.3.1.15
   Glycerol-3-phosphate + fa6coa -> CoA + 1-isohexadecanoyl-sn-glycerol 3-phosphate  (cytosol)
   Genes: unknown gene and acAMD-2_CDS_248

63. adenylate kinase (Inorganic triphosphate)
   AMP + H+ + Triphosphate <-> ADP + PPi  (cytosol)
   Genes: acAMD-2_CDS_703

64. 1L-myo-Inositol-1-phosphate lyase (isomerizing)
   Inositol 1-phosphate <-> D-glucose-6-phosphate  (cytosol)
   Genes: acAMD-2_CDS_817

65. 13-methyl-3-oxo-tetra-decanoyl-ACP:NADP+ oxidoreductase, EC 1.1.1.0
   NADPH + H+ + 13-methyl-3-oxo-tetra-decanoyl-ACP <-> NADP + 13-methyl-3-hydroxy-tetra-decanoyl-ACP  (cytosol)
   Genes: acAMD-2_CDS_433 or acAMD-2_CDS_219

66. glycerol-3-phosphate acyltransferase (C14:1), EC 2.3.1.15
   Glycerol-3-phosphate + Tetradecenoyl-ACP -> ACP + 1-tetradec-7-enoyl-sn-glycerol 3-phosphate  (cytosol)
   Genes: unknown gene and acAMD-2_CDS_248

67. glycerol-3-phosphate acyltransferase (C12:0), EC 2.3.1.15
   Glycerol-3-phosphate + Dodecanoyl-ACP -> ACP + 1-dodecanoyl-sn-glycerol 3-phosphate  (cytosol)
   Genes: unknown gene and acAMD-2_CDS_248

68. Phosphatidylglycerol synthase (n-C16:1), EC 2.7.8.5
   Glycerol-3-phosphate + CDP-1,2-dihexadec-9-enoylglycerol <-> CMP + Phosphatidylglycerophosphate dihexadec-9-enoyl  (cytosol)
   Genes: acAMD-2_CDS_585 or acAMD-2_CDS_580

69. palmitoyl-glycerol-3-phosphate O-acyltransferase, EC 2.3.1.15
   Glycerol-3-phosphate + Palmitoyl-CoA -> CoA + 1-hexadecanoyl-sn-glycerol 3-phosphate  (cytosol)
   Genes: unknown gene and acAMD-2_CDS_248

70. 3-Hydroxy-2-methylpropanoate:NAD+ oxidoreductase, EC 1.1.1.31
   NAD + 3-Hydroxyisobutyrate <-> NADH + H+ + 3-Oxo-2-methylpropanoate  (cytosol)
   Genes: acAMD-2_CDS_896

71. 2-Methyl-3-oxopropanoate:NAD+ oxidoreductase (CoA-propanoylating), EC 1.2.1.27
   NAD + CoA + 3-Oxo-2-methylpropanoate <-> NADH + CO2 + Propionyl-CoA  (cytosol)
   Genes: acAMD-2_CDS_339

72. aldehyde dehydrogenase (aminoacetaldehyde, NAD)
   H2O + NAD + Aminoacetaldehyde -> NADH + Glycine + 2 H+  (cytosol)
   Genes: acAMD-2_CDS_849 or acAMD-2_CDS_744 or acAMD-2_CDS_740

73. aminopeptidase
   H2O + gly-pro-L -> Glycine + H+ + L-Proline  (cytosol)
   Genes: acAMD-2_CDS_345 or acAMD-2_CDS_702 or acAMD-2_CDS_75

74. aminopeptidase, EC 3.4.13.18
   H2O + Ala-Leu -> L-Alanine + L-Leucine  (cytosol)
   Genes: acAMD-2_CDS_345 or acAMD-2_CDS_702 or acAMD-2_CDS_75

75. isotetradecanoyl-glycerol-3-phosphate O-acyltransferase, EC 2.3.1.15
   Glycerol-3-phosphate + fa1coa -> CoA + 1-isotetradecanoyl-sn-glycerol 3-phosphate  (cytosol)
   Genes: unknown gene and acAMD-2_CDS_248

76. 4-methyl-3-oxo-hexanoyl-ACP:NADP+ oxidoreductase, EC 1.1.1.0
   NADPH + H+ + 4-methyl-3-oxo-hexanoyl-ACP <-> NADP + 4-methyl-3-hydroxy-hexanoyl-ACP  (cytosol)
   Genes: acAMD-2_CDS_433 or acAMD-2_CDS_219

77. Phosphatidylglycerol synthase (n-C14:0), EC 2.7.8.5
   Glycerol-3-phosphate + CDP-1,2-ditetradecanoylglycerol <-> CMP + Phosphatidylglycerophosphate ditetradecanoyl  (cytosol)
   Genes: acAMD-2_CDS_585 or acAMD-2_CDS_580

78. Glycerone phosphate phosphohydrolase (alkaline optimum), EC 3.1.3.1, 3.1.3.2
   H2O + Glycerone-phosphate -> Phosphate + H+ + Glycerone  (cytosol)
   Genes: acAMD-2_CDS_554

79. fumarate reductase, EC 1.3.99.1
   Fumarate + 2-Demethylmenaquinol 8 <-> Succinate + 2-Demethylmenaquinone 8  (cytosol)
   Genes: (acAMD-2_CDS_46 and acAMD-2_CDS_47) or acAMD-2_CDS_47

80. fumarate reductase, EC 1.3.99.1
   Fumarate + Menaquinol 8 <-> Succinate + Menaquinone 8  (cytosol)
   Genes: (acAMD-2_CDS_46 and acAMD-2_CDS_47) or acAMD-2_CDS_47

81. L-Lactate dehydrogenase (menaquinone), EC 1.1.2.3
   L-Lactate + Menaquinone 8 -> Pyruvate + Menaquinol 8  (cytosol)
   Genes: acAMD-2_CDS_766

82. 6-methyl-3-oxo-heptanoyl-ACP:NADP+ oxidoreductase, EC 1.1.1.0
   NADPH + H+ + 6-methyl-3-oxo-heptanoyl-ACP <-> NADP + 6-methyl-3-hydroxy-heptanoyl-ACP  (cytosol)
   Genes: acAMD-2_CDS_433 or acAMD-2_CDS_219

83. 15-methyl-3-oxo-hexa-decanoyl-ACP:NADP+ oxidoreductase, EC 1.1.1.0
   NADPH + H+ + 15-methyl-3-oxo-hexa-decanoyl-ACP <-> NADP + 15-methyl-3-hydroxy-hexa-decanoyl-ACP  (cytosol)
   Genes: acAMD-2_CDS_433 or acAMD-2_CDS_219

84. glycerol-3-phosphate acyltransferase (C16:1), EC 2.3.1.15
   Glycerol-3-phosphate + Hexadecenoyl-ACP -> ACP + 1-hexadec-9-enoyl-sn-glycerol 3-phosphate  (cytosol)
   Genes: unknown gene and acAMD-2_CDS_248

85. 2-oxoglutarate synthase (rev), EC 1.2.7.3
   CO2 + H+ + Succinyl-CoA + Reducedferredoxin <-> CoA + 2-Oxoglutarate + Oxidizedferredoxin  (cytosol)
   Genes: acAMD-2_CDS_932 or acAMD-2_CDS_933

86. isopentadecanoyl-CDPdiacylglycerol:sn-glycerol-3-phosphate 3-phosphatidyltransferase, EC 2.7.8.5
   Glycerol-3-phosphate + CDP-1,2-diisopentadecanoylglycerol <-> CMP + Diisopentadecanoylphosphatidylglycerophosphate  (cytosol)
   Genes: acAMD-2_CDS_585 or acAMD-2_CDS_580

87. anteisoheptadecanoyl-CDPdiacylglycerol:sn-glycerol-3-phosphate 3-phosphatidyltransferase, EC 2.7.8.5
   Glycerol-3-phosphate + CDP-1,2-dianteisoheptadecanoylglycerol <-> CMP + Dianteisoheptadecanoylphosphatidylglycerophosphate  (cytosol)
   Genes: acAMD-2_CDS_585 or acAMD-2_CDS_580

88. 7-methyl-3-oxo-octanoyl-ACP:NADP+ oxidoreductase, EC 1.1.1.0
   NADPH + H+ + 7-methyl-3-oxo-octanoyl-ACP <-> NADP + 7-methyl-3-hydroxy-octanoyl-ACP  (cytosol)
   Genes: acAMD-2_CDS_433 or acAMD-2_CDS_219

89. 14-methyl-3-oxo-hexa-decanoyl-ACP:NADP+ oxidoreductase, EC 1.1.1.0
   NADPH + H+ + 14-methyl-3-oxo-hexa-decanoyl-ACP <-> NADP + 14-methyl-3-hydroxy-hexa-decanoyl-ACP  (cytosol)
   Genes: acAMD-2_CDS_433 or acAMD-2_CDS_219

90. Ferrocytochrome-c:oxygen oxidoreductase, EC 1.7.2.1, 1.9.3.1
   O2 + 4 H+ + 4 Cytochrome c2+ <-> 2 H2O + 4 Cytochrome c3+  (cytosol)
   Genes: acAMD-2_CDS_112 or acAMD-2_CDS_113 or acAMD-2_CDS_122

91. (S)-2-methylbutanoyl-CoA:oxygen 2,3-oxidoreductase, EC 1.3.99.2
   O2 + 2 2-Methylbutyryl-CoA -> 2 H2O + 2 Tiglyl-CoA  (cytosol)
   Genes: acAMD-2_CDS_631 or acAMD-2_CDS_435

92. Acetyl-CoA:carbon-dioxide ligase (ADP-forming), EC 6.4.1.2
   Acetyl-CoA + Carboxybiotin-carboxyl-carrier protein -> Malonyl-CoA + Holo-[carboxylase]  (cytosol)
   Genes: acAMD-2_CDS_641 and acAMD-2_CDS_641

93. biotin-carboxyl-carrier-protein:carbon-dioxide ligase (ADP-forming), EC 6.3.4.14
   ATP + H2CO3 + Holo-[carboxylase] <-> ADP + Phosphate + H+ + Carboxybiotin-carboxyl-carrier protein  (cytosol)
   Genes: acAMD-2_CDS_643 and acAMD-2_CDS_643 and unknown genes